# Metabolic pathways - Propionibacterium acidifaciens (part 2 of 5)
KEGG pathway pacd01100
Organism: Propionibacterium acidifaciens (Prokaryotes > Bacteria > Actinomycetota > Propionibacterium)
Projected from a reference pathway through KEGG orthologs, so not all of it need apply to this organism.

Pyruvate oxidation, pyruvate => acetyl-CoA (module M00307, complete in this genome):
4) Enzyme N6-(dihydrolipoyl)lysine <=> Enzyme N6-(lipoyl)lysine. Reaction R07618 (lpdA), as in step 6 of module M00009.

Lipoic acid biosynthesis, plants and bacteria, octanoyl-ACP => dihydrolipoyl-E2/H (module M00881, complete in this genome):
1) Octanoyl-[acp] <=> [Lipoyl-carrier protein E2]-N6-octanoyl-L-lysine. Octanoyl-[acp] + Lipoyl-carrier protein E2 <=> [Lipoyl-carrier protein E2]-N6-octanoyl-L-lysine + Acyl-carrier protein (R12427, EC 2.3.1.181). Catalysed by lipoyl(octanoyl) transferase: lipB (EGX94_09485).
2) [Lipoyl-carrier protein E2]-N6-octanoyl-L-lysine <=> Enzyme N6-(dihydrolipoyl)lysine. [Lipoyl-carrier protein E2]-N6-octanoyl-L-lysine + [Fe-S] cluster scaffold protein carrying a [4Fe-4S]2+ cluster + 2 S-Adenosyl-L-methionine + 2 Reduced [2Fe-2S] ferredoxin + 8 H+ <=> Enzyme N6-(dihydrolipoyl)lysine + [Fe-S] cluster scaffold protein + 2 Hydrogen sulfide + 4 Fe2+ + 2 L-Methionine + 2 5'-Deoxyadenosine + 2 Oxidized [2Fe-2S] ferredoxin (R12423, EC 2.8.1.8). Catalysed by lipoyl synthase: EGX94_09490.
3) From the substrate of step 1: Octanoyl-[acp] <=> [Glycine cleavage system H]-N6-octanoyl-L-lysine. Octanoyl-[acp] + Glycine cleavage system H <=> [Glycine cleavage system H]-N6-octanoyl-L-lysine + Acyl-carrier protein (R12428, EC 2.3.1.181). Catalysed by lipoyl(octanoyl) transferase: lipB.
4) [Glycine cleavage system H]-N6-octanoyl-L-lysine <=> Dihydrolipoylprotein. [Glycine cleavage system H]-N6-octanoyl-L-lysine + [Fe-S] cluster scaffold protein carrying a [4Fe-4S]2+ cluster + 2 S-Adenosyl-L-methionine + 2 Reduced [2Fe-2S] ferredoxin + 8 H+ <=> Dihydrolipoylprotein + [Fe-S] cluster scaffold protein + 2 Hydrogen sulfide + 4 Fe2+ + 2 L-Methionine + 2 5'-Deoxyadenosine + 2 Oxidized [2Fe-2S] ferredoxin (R12424, EC 2.8.1.8). Catalysed by lipoyl synthase: EGX94_09490.

Thiamine salvage pathway, HMP/HET => TMP (module M00899, complete in this genome):
1) 5-(2-Hydroxyethyl)-4-methylthiazole <=> 4-Methyl-5-(2-phosphooxyethyl)thiazole. ATP + 5-(2-Hydroxyethyl)-4-methylthiazole <=> ADP + 4-Methyl-5-(2-phosphooxyethyl)thiazole (R04448, EC 2.7.1.50). Catalysed by hydroxyethylthiazole kinase: EGX94_08560.
2) New starting compound: 4-Amino-5-hydroxymethyl-2-methylpyrimidine <=> 4-Amino-2-methyl-5-(phosphooxymethyl)pyrimidine. ATP + 4-Amino-5-hydroxymethyl-2-methylpyrimidine <=> ADP + 4-Amino-2-methyl-5-(phosphooxymethyl)pyrimidine (R03471, EC 2.7.1.49). Catalysed by hydroxymethylpyrimidine/phosphomethylpyrimidine kinase: thiD (EGX94_08570).
3) 4-Amino-2-methyl-5-(phosphooxymethyl)pyrimidine <=> 4-Amino-5-hydroxymethyl-2-methylpyrimidine diphosphate. ATP + 4-Amino-2-methyl-5-(phosphooxymethyl)pyrimidine <=> ADP + 4-Amino-5-hydroxymethyl-2-methylpyrimidine diphosphate (R04509, EC 2.7.4.7). Catalysed by hydroxymethylpyrimidine/phosphomethylpyrimidine kinase: thiD.
4) 4-Amino-5-hydroxymethyl-2-methylpyrimidine diphosphate + 4-Methyl-5-(2-phosphooxyethyl)thiazole <=> Thiamin monophosphate. 4-Amino-5-hydroxymethyl-2-methylpyrimidine diphosphate + 4-Methyl-5-(2-phosphooxyethyl)thiazole <=> Diphosphate + Thiamin monophosphate (R03223, EC 2.5.1.3). Catalysed by thiamine-phosphate pyrophosphorylase: thiE (EGX94_08565).

Serine biosynthesis, glycerate-3P => serine (module M00020, complete in this genome):
1) 3-Phospho-D-glycerate <=> 3-Phosphonooxypyruvate. 3-Phospho-D-glycerate + NAD+ <=> 3-Phosphonooxypyruvate + NADH + H+ (R01513, EC 1.1.1.95). Catalysed by D-3-phosphoglycerate dehydrogenase / 2-oxoglutarate reductase: EGX94_00385.
2) 3-Phosphonooxypyruvate <=> O-Phospho-L-serine. O-Phospho-L-serine + 2-Oxoglutarate <=> 3-Phosphonooxypyruvate + L-Glutamate (R04173, EC 2.6.1.52). Catalysed by phosphoserine aminotransferase: EGX94_04170.
3) O-Phospho-L-serine <=> L-Serine. O-Phospho-L-serine + H2O <=> L-Serine + Orthophosphate (R00582, EC 3.1.3.3). Catalysed by phosphoserine / homoserine phosphotransferase: thrH.

Phenylalanine biosynthesis, chorismate => phenylpyruvate => phenylalanine (module M00024, complete in this genome):
1) Chorismate <=> Prephenate (R01715, EC 5.4.99.5). Catalysed by chorismate mutase: EGX94_02425.
2) Prephenate <=> Phenylpyruvate. Prephenate <=> Phenylpyruvate + H2O + CO2 (R01373, EC 4.2.1.51). Catalysed by prephenate dehydratase: pheA (EGX94_07290).
3) Phenylpyruvate <=> L-Phenylalanine. L-Phenylalanine + 2-Oxoglutarate <=> Phenylpyruvate + L-Glutamate (R00694, EC 2.6.1.57, 2.6.1.9). Catalysed by histidinol-phosphate aminotransferase: EGX94_12605; aromatic-amino-acid transaminase: EGX94_00770.

Tyrosine biosynthesis, chorismate => HPP => tyrosine (module M00025, complete in this genome):
1) Chorismate <=> Prephenate. Reaction R01715 (EGX94_02425), as in step 1 of module M00024.
2) Prephenate <=> 3-(4-Hydroxyphenyl)pyruvate. Prephenate + NAD+ <=> 3-(4-Hydroxyphenyl)pyruvate + CO2 + NADH + H+ (R01728, EC 1.3.1.12). Catalysed by prephenate dehydrogenase: EGX94_12910.
3) 3-(4-Hydroxyphenyl)pyruvate <=> L-Tyrosine. L-Tyrosine + 2-Oxoglutarate <=> 3-(4-Hydroxyphenyl)pyruvate + L-Glutamate (R00734, EC 2.6.1.57, 2.6.1.9). Catalysed by histidinol-phosphate aminotransferase: EGX94_12605; aromatic-amino-acid transaminase: EGX94_00770.

C10-C20 isoprenoid biosynthesis, bacteria (module M00364, complete in this genome):
1) Dimethylallyl diphosphate + Isopentenyl diphosphate <=> Geranyl diphosphate. Dimethylallyl diphosphate + Isopentenyl diphosphate <=> Diphosphate + Geranyl diphosphate (R01658, EC 2.5.1.1). Catalysed by geranylgeranyl diphosphate synthase, type I: EGX94_09755, EGX94_11635.
2) Geranyl diphosphate + Isopentenyl diphosphate <=> trans,trans-Farnesyl diphosphate. Geranyl diphosphate + Isopentenyl diphosphate <=> Diphosphate + trans,trans-Farnesyl diphosphate (R02003, EC 2.5.1.10). Catalysed by geranylgeranyl diphosphate synthase, type I: EGX94_09755, EGX94_11635.
3) trans,trans-Farnesyl diphosphate + Isopentenyl diphosphate <=> Geranylgeranyl diphosphate. trans,trans-Farnesyl diphosphate + Isopentenyl diphosphate <=> Diphosphate + Geranylgeranyl diphosphate (R02061, EC 2.5.1.29). Catalysed by geranylgeranyl diphosphate synthase, type I: EGX94_09755, EGX94_11635.

Proline biosynthesis, glutamate => proline (module M00015, complete in this genome):
1) L-Glutamate <=> L-Glutamyl 5-phosphate. ATP + L-Glutamate <=> ADP + L-Glutamyl 5-phosphate (R00239, EC 2.7.2.11). Catalysed by glutamate 5-kinase: EGX94_11565.
2) L-Glutamyl 5-phosphate <=> L-Glutamate 5-semialdehyde. L-Glutamate 5-semialdehyde + Orthophosphate + NADP+ <=> L-Glutamyl 5-phosphate + NADPH + H+ (R03313, EC 1.2.1.41). Catalysed by glutamate-5-semialdehyde dehydrogenase: EGX94_11570.
3) L-Glutamate 5-semialdehyde <=> (S)-1-Pyrroline-5-carboxylate. L-Glutamate 5-semialdehyde <=> (S)-1-Pyrroline-5-carboxylate + H2O (R03314). Non-enzymatic.
4) (S)-1-Pyrroline-5-carboxylate <=> L-Proline. L-Proline + NADP+ <=> (S)-1-Pyrroline-5-carboxylate + NADPH + H+ (R01251, EC 1.5.1.2). Catalysed by pyrroline-5-carboxylate reductase: proC (EGX94_08470).

UDP-Glc biosynthesis, Glc => UDP-Glc (module M00549, complete in this genome):
1) alpha-D-Glucose <=> alpha-D-Glucose 6-phosphate. Reaction R02189 (EGX94_05465), as in step 1 of module M00001.
2) alpha-D-Glucose 6-phosphate <=> D-Glucose 1-phosphate. D-Glucose 1-phosphate <=> alpha-D-Glucose 6-phosphate (R00959, EC 5.4.2.2). Catalysed by phosphoglucomutase: EGX94_00165.
3) D-Glucose 1-phosphate <=> UDP-glucose. UTP + D-Glucose 1-phosphate <=> Diphosphate + UDP-glucose (R00289, EC 2.7.7.9). Catalysed by UTP--glucose-1-phosphate uridylyltransferase: EGX94_04150, EGX94_08290.

Betaine biosynthesis, choline => betaine (module M00555, complete in this genome):
1) Choline <=> Betaine aldehyde. Choline + Acceptor <=> Betaine aldehyde + Reduced acceptor (R01025, EC 1.1.99.1). Catalysed by choline dehydrogenase: betA (EGX94_11840).
2) Betaine aldehyde <=> Betaine. Betaine aldehyde + NAD+ + H2O <=> Betaine + NADH + 2 H+ (R02565, EC 1.2.1.8). Catalysed by betaine-aldehyde dehydrogenase: EGX94_11845. Alternatively: Betaine aldehyde + NADP+ + H2O <=> Betaine + NADPH + 2 H+ (R02566, EC 1.2.1.8). Catalysed by betaine-aldehyde dehydrogenase: EGX94_11845.

Dissimilatory nitrate reduction, nitrate => ammonia (module M00530, complete in this genome):
1) Nitrate <=> Nitrite. Nitrite + Acceptor + H2O <=> Nitrate + Reduced acceptor (R00798, EC 1.7.99.-). Catalysed by nitrate reductase / nitrite oxidoreductase, alpha subunit: EGX94_06945; nitrate reductase / nitrite oxidoreductase, beta subunit: narH (EGX94_06940); nitrate reductase gamma subunit: narI (EGX94_06930). Alternatively: Nitrate + Hydroquinone <=> Nitrite + Quinone + H2O (R09497, EC 1.7.5.1). Catalysed by nitrate reductase / nitrite oxidoreductase, alpha subunit: EGX94_06945; nitrate reductase / nitrite oxidoreductase, beta subunit: narH; nitrate reductase gamma subunit: narI.
2) Nitrite <=> Ammonia. Ammonia + 2 H2O + 6 Ferricytochrome c <=> Nitrite + 6 Ferrocytochrome c + 6 H+ (R05712, EC 1.7.2.2). Catalysed by nitrite reductase (cytochrome c-552): EGX94_01110; cytochrome c nitrite reductase small subunit: nrfH (EGX94_01105).

Arginine biosynthesis, ornithine => arginine (module M00844, complete in this genome):
1) Carbamoyl phosphate + L-Ornithine <=> L-Citrulline. Carbamoyl phosphate + L-Ornithine <=> Orthophosphate + L-Citrulline (R01398, EC 2.1.3.3). Catalysed by ornithine carbamoyltransferase: argF (EGX94_07255).
2) L-Citrulline + L-Aspartate <=> N-(L-Arginino)succinate. ATP + L-Citrulline + L-Aspartate <=> AMP + Diphosphate + N-(L-Arginino)succinate (R01954, EC 6.3.4.5). Catalysed by argininosuccinate synthase: EGX94_07325.
3) N-(L-Arginino)succinate <=> L-Arginine + Fumarate. N-(L-Arginino)succinate <=> Fumarate + L-Arginine (R01086, EC 4.3.2.1). Catalysed by argininosuccinate lyase: argH (EGX94_01970).

Cysteine biosynthesis, serine => cysteine (module M00021, complete in this genome):
1) L-Serine <=> O-Acetyl-L-serine. L-Serine + Acetyl-CoA <=> O-Acetyl-L-serine + CoA (R00586, EC 2.3.1.30). Catalysed by serine O-acetyltransferase: cysE (EGX94_06020).
2) O-Acetyl-L-serine + Hydrogen sulfide <=> L-Cysteine. O-Acetyl-L-serine + Hydrogen sulfide <=> L-Cysteine + Acetate (R00897, EC 2.5.1.47). Catalysed by cysteine synthase: cysK (EGX94_02420), cysK (EGX94_03410).

Phosphate acetyltransferase-acetate kinase pathway, acetyl-CoA => acetate (module M00579, complete in this genome):
1) Acetyl-CoA <=> Acetyl phosphate. Acetyl-CoA + Orthophosphate <=> CoA + Acetyl phosphate (R00230, EC 2.3.1.8). Catalysed by phosphate acetyltransferase: EGX94_06295.
2) Acetyl phosphate <=> Acetate. ATP + Acetate <=> ADP + Acetyl phosphate (R00315, EC 2.7.2.1). Catalysed by acetate kinase: EGX94_06300.

Glycogen degradation, glycogen => glucose-6P (module M00855, complete in this genome):
1) Starch <=> D-Glucose 1-phosphate. Starch + Orthophosphate <=> Amylose + D-Glucose 1-phosphate (R02111, EC 2.4.1.1). Catalysed by glycogen phosphorylase: EGX94_00130; 4-alpha-glucanotransferase: malQ (EGX94_06075), malQ (EGX94_10860); glycogen debranching enzyme: glgX (EGX94_00125).
2) D-Glucose 1-phosphate <=> D-Glucose 6-phosphate (R08639, EC 5.4.2.2). Catalysed by phosphoglucomutase: EGX94_00165.

GDP-L-Fuc biosynthesis, GDP-Man => GDP-L-Fuc (module M01016, complete in this genome):
1) GDP-mannose <=> GDP-4-dehydro-6-deoxy-D-mannose. GDP-mannose <=> GDP-4-dehydro-6-deoxy-D-mannose + H2O (R00888, EC 4.2.1.47). Catalysed by GDPmannose 4,6-dehydratase: gmd (EGX94_11125).
2) GDP-4-dehydro-6-deoxy-D-mannose <=> GDP-L-fucose. GDP-L-fucose + NADP+ <=> GDP-4-dehydro-6-deoxy-D-mannose + NADPH + H+ (R05692, EC 1.1.1.271). Catalysed by GDP-L-fucose synthase: EGX94_11120.

UDP-Galf biosynthesis, UDP-Glc => UDP-Galf (module M01004, complete in this genome):
1) UDP-glucose <=> UDP-alpha-D-galactose (R00291, EC 5.1.3.2). Catalysed by UDP-glucose 4-epimerase: EGX94_01680, galE (EGX94_05400).
2) UDP-alpha-D-galactose <=> UDP-alpha-D-galactofuranose (R00505, EC 5.4.99.9). Catalysed by UDP-galactopyranose mutase: glf (EGX94_06345).

Cobalamin biosynthesis, anaerobic, uroporphyrinogen III => sirohydrochlorin => cobyrinate a,c-diamide (module M00924, partly present):
1) Uroporphyrinogen III <=> Precorrin 2. 2 S-Adenosyl-L-methionine + Uroporphyrinogen III <=> 2 S-Adenosyl-L-homocysteine + Precorrin 2 (R03194, EC 2.1.1.107). Catalysed by uroporphyrin-III C-methyltransferase: cobA (EGX94_05140); uroporphyrinogen III methyltransferase / synthase: EGX94_08495.
2) Precorrin 2 <=> Sirohydrochlorin. Reaction R03947. No gene is listed for this step.
3) Sirohydrochlorin <=> Cobalt-sirohydrochlorin. Sirohydrochlorin + Cobalt ion <=> Cobalt-sirohydrochlorin + 2 H+ (R05807, EC 4.99.1.3). Catalysed by sirohydrochlorin cobaltochelatase: EGX94_01500.
4) Cobalt-sirohydrochlorin <=> Cobalt-factor III. Cobalt-sirohydrochlorin + S-Adenosyl-L-methionine <=> Cobalt-factor III + S-Adenosyl-L-homocysteine (R05808, EC 2.1.1.151). Catalysed by precorrin-2/cobalt-factor-2 C20-methyltransferase: cobI (EGX94_01515).
5) Cobalt-factor III <=> Cobalt-precorrin 4. S-Adenosyl-L-methionine + Cobalt-factor III + Reduced acceptor <=> S-Adenosyl-L-homocysteine + Cobalt-precorrin 4 + Acceptor (R11580, EC 2.1.1.272). Catalysed by cobalt-precorrin 5A hydrolase / cobalt-factor III methyltransferase / precorrin-3B C17-methyltransferase: cobJ (EGX94_01505).
6) Cobalt-precorrin 4 <=> Cobalt-precorrin 5A. Cobalt-precorrin 4 + S-Adenosyl-L-methionine <=> Cobalt-precorrin 5A + S-Adenosyl-L-homocysteine (R05810, EC 2.1.1.271). Catalysed by precorrin-4/cobalt-precorrin-4 C11-methyltransferase: cobM (EGX94_01510).
7) Cobalt-precorrin 5A <=> Cobalt-precorrin 5B. Cobalt-precorrin 5A + H2O <=> Cobalt-precorrin 5B + Acetaldehyde (R07772, EC 3.7.1.12). Catalysed by cobalt-precorrin 5A hydrolase / cobalt-factor III methyltransferase / precorrin-3B C17-methyltransferase: cobJ.
8) Cobalt-precorrin 5B <=> Cobalt-precorrin 6. Cobalt-precorrin 5B + S-Adenosyl-L-methionine <=> Cobalt-precorrin 6 + S-Adenosyl-L-homocysteine (R07773, EC 2.1.1.195). Catalysed by cobalt-precorrin-5B (C1)-methyltransferase: EGX94_01485.
9) Cobalt-precorrin 6 <=> Cobalt-dihydro-precorrin 6. Cobalt-precorrin 6 + NADH + H+ <=> Cobalt-dihydro-precorrin 6 + NAD+ (R05812, EC 1.3.1.106). Catalysed by precorrin-6A/cobalt-precorrin-6A reductase: EGX94_01470.
10) Cobalt-dihydro-precorrin 6 <=> Cobalt-precorrin 7. Cobalt-dihydro-precorrin 6 + S-Adenosyl-L-methionine <=> Cobalt-precorrin 7 + S-Adenosyl-L-homocysteine + CO2 (R07774, EC 2.1.1.196). Catalysed by precorrin-6B C5,15-methyltransferase / cobalt-precorrin-6B C5,C15-methyltransferase: cbiT (EGX94_01475).
11) Cobalt-precorrin 7 <=> Cobalt-precorrin 8. Cobalt-precorrin 7 + S-Adenosyl-L-methionine <=> Cobalt-precorrin 8 + S-Adenosyl-L-homocysteine (R07775, EC 2.1.1.289). Catalysed by precorrin-6B C5,15-methyltransferase / cobalt-precorrin-6B C5,C15-methyltransferase: cbiT.
12) Cobalt-precorrin 8 <=> Cobyrinate (R05814, EC 5.4.99.60). Catalysed by precorrin-8X/cobalt-precorrin-8 methylmutase: EGX94_01480.
13) Cobyrinate <=> Cob(II)yrinate a,c diamide. Cobyrinate + 2 L-Glutamine + 2 ATP + 2 H2O <=> Cob(II)yrinate a,c diamide + 2 L-Glutamate + 2 ADP + 2 Orthophosphate (R05815, EC 6.3.5.11). Catalysed by cobyrinic acid a,c-diamide synthase: EGX94_00970.

Tetrahydrofolate biosynthesis, GTP => THF (module M00126, partly present):
1) GTP <=> Formamidopyrimidine nucleoside triphosphate. GTP + H2O <=> Formamidopyrimidine nucleoside triphosphate (R00428, EC 3.5.4.16). Catalysed by GTP cyclohydrolase IA: folE (EGX94_08390).
2) Formamidopyrimidine nucleoside triphosphate <=> 2,5-Diaminopyrimidine nucleoside triphosphate. Formamidopyrimidine nucleoside triphosphate + H2O <=> 2,5-Diaminopyrimidine nucleoside triphosphate + Formate (R05046, EC 3.5.4.16). Catalysed by GTP cyclohydrolase IA: folE.
3) 2,5-Diaminopyrimidine nucleoside triphosphate <=> 2,5-Diamino-6-(5'-triphosphoryl-3',4'-trihydroxy-2'-oxopentyl)-amino-4-oxopyrimidine (R05048, EC 3.5.4.16). Catalysed by GTP cyclohydrolase IA: folE.
4) 2,5-Diamino-6-(5'-triphosphoryl-3',4'-trihydroxy-2'-oxopentyl)-amino-4-oxopyrimidine <=> 7,8-Dihydroneopterin 3'-triphosphate. 7,8-Dihydroneopterin 3'-triphosphate + H2O <=> 2,5-Diamino-6-(5'-triphosphoryl-3',4'-trihydroxy-2'-oxopentyl)-amino-4-oxopyrimidine (R04639, EC 3.5.4.16). Catalysed by GTP cyclohydrolase IA: folE.
5) 7,8-Dihydroneopterin 3'-triphosphate <=> Dihydroneopterin phosphate. Reaction R04638. No gene is listed for this step.
6) Dihydroneopterin phosphate <=> 7,8-Dihydroneopterin. Reaction R04621. No gene is listed for this step.
7) 7,8-Dihydroneopterin <=> 6-(Hydroxymethyl)-7,8-dihydropterin. 7,8-Dihydroneopterin <=> Glycolaldehyde + 6-(Hydroxymethyl)-7,8-dihydropterin (R03504, EC 4.1.2.25). Catalysed by 7,8-dihydroneopterin aldolase/epimerase/oxygenase: folB (EGX94_08400).
8) 6-(Hydroxymethyl)-7,8-dihydropterin <=> 6-Hydroxymethyl-7,8-dihydropterin diphosphate. ATP + 6-(Hydroxymethyl)-7,8-dihydropterin <=> AMP + 6-Hydroxymethyl-7,8-dihydropterin diphosphate (R03503, EC 2.7.6.3). Catalysed by 2-amino-4-hydroxy-6-hydroxymethyldihydropteridine diphosphokinase: folK (EGX94_08405).
9) From the product of step 7: 6-(Hydroxymethyl)-7,8-dihydropterin <=> Dihydropteroate. 6-(Hydroxymethyl)-7,8-dihydropterin + 4-Aminobenzoate <=> Dihydropteroate + H2O (R03066, EC 2.5.1.15). Catalysed by dihydropteroate synthase: folP (EGX94_08395).
10) From the product of step 8: 6-Hydroxymethyl-7,8-dihydropterin diphosphate <=> Dihydropteroate. 6-Hydroxymethyl-7,8-dihydropterin diphosphate + 4-Aminobenzoate <=> Diphosphate + Dihydropteroate (R03067, EC 2.5.1.15). Catalysed by dihydropteroate synthase: folP.
11) Dihydropteroate <=> Dihydrofolate. ATP + Dihydropteroate + L-Glutamate <=> ADP + Orthophosphate + Dihydrofolate (R02237, EC 6.3.2.12, 6.3.2.17). Catalysed by dihydrofolate synthase / folylpolyglutamate synthase: EGX94_11505.
12) Dihydrofolate <=> Tetrahydrofolate. Tetrahydrofolate + NAD+ <=> Dihydrofolate + NADH + H+ (R00936, EC 1.5.1.3). Catalysed by dihydrofolate reductase: EGX94_01525. Alternatively: Tetrahydrofolate + NADP+ <=> Dihydrofolate + NADPH + H+ (R00939, EC 1.5.1.3). Catalysed by dihydrofolate reductase: EGX94_01525.

Heme biosynthesis, plants and bacteria, glutamate => heme (module M00121, partly present):
1) L-Glutamate <=> L-Glutamyl-tRNA(Glu). tRNA(Glu) + L-Glutamate + ATP <=> L-Glutamyl-tRNA(Glu) + Diphosphate + AMP (R05578, EC 6.1.1.17). Catalysed by glutamyl-tRNA synthetase: EGX94_01790, EGX94_09635.
2) L-Glutamyl-tRNA(Glu) <=> (S)-4-Amino-5-oxopentanoate. L-Glutamyl-tRNA(Glu) + NADPH + H+ <=> (S)-4-Amino-5-oxopentanoate + tRNA(Glu) + NADP+ (R04109, EC 1.2.1.70). Catalysed by glutamyl-tRNA reductase: EGX94_04770.
3) (S)-4-Amino-5-oxopentanoate <=> 5-Aminolevulinate. 5-Aminolevulinate <=> (S)-4-Amino-5-oxopentanoate (R02272, EC 5.4.3.8). Catalysed by glutamate-1-semialdehyde 2,1-aminomutase: EGX94_04735.
4) 5-Aminolevulinate <=> Porphobilinogen. 2 5-Aminolevulinate <=> Porphobilinogen + 2 H2O (R00036, EC 4.2.1.24). Catalysed by porphobilinogen synthase: hemB (EGX94_04740).
5) Porphobilinogen <=> Hydroxymethylbilane. 4 Porphobilinogen + H2O <=> Hydroxymethylbilane + 4 Ammonia (R00084, EC 2.5.1.61). Catalysed by hydroxymethylbilane synthase: EGX94_04765.
6) Hydroxymethylbilane <=> Uroporphyrinogen III. Hydroxymethylbilane <=> Uroporphyrinogen III + H2O (R03165, EC 4.2.1.75). Catalysed by uroporphyrinogen-III synthase: EGX94_06725; uroporphyrinogen III methyltransferase / synthase: EGX94_08495.
7) Uroporphyrinogen III <=> Coproporphyrinogen III. Uroporphyrinogen III <=> Coproporphyrinogen III + 4 CO2 (R03197, EC 4.1.1.37). Catalysed by uroporphyrinogen decarboxylase: hemE (EGX94_04760).
8) Coproporphyrinogen III <=> Protoporphyrinogen IX. Reaction R03220 or R06895. No gene is listed for this step.
9) Protoporphyrinogen IX <=> Protoporphyrin. Protoporphyrinogen IX + 3 Oxygen <=> Protoporphyrin + 3 Hydrogen peroxide (R03222, EC 1.3.3.4). Catalysed by protoporphyrinogen/coproporphyrinogen III oxidase: hemG (EGX94_04750).
10) Protoporphyrin <=> Heme. Protoporphyrin + Fe2+ <=> Heme + 2 H+ (R00310, EC 4.98.1.1). Catalysed by protoporphyrin/coproporphyrin ferrochelatase: EGX94_04745.

Cobalamin biosynthesis, cobyrinate a,c-diamide => cobalamin (module M00122, partly present):
1) Cob(II)yrinate a,c diamide <=> Adenosyl cobyrinate a,c diamide. 2 ATP + 2 Cob(II)yrinate a,c diamide + [Reduced NADPH---hemoprotein reductase] <=> 2 Triphosphate + 2 Adenosyl cobyrinate a,c diamide + [Oxidized NADPH---hemoprotein reductase] (R12184, EC 2.5.1.17). Catalysed by cob(I)alamin adenosyltransferase: EGX94_00215; cob(I)alamin adenosyltransferase: cobO (EGX94_00965).
2) Adenosyl cobyrinate a,c diamide <=> Adenosyl cobyrinate hexaamide. Adenosyl cobyrinate a,c diamide + 4 L-Glutamine + 4 ATP + 4 H2O <=> Adenosyl cobyrinate hexaamide + 4 L-Glutamate + 4 Orthophosphate + 4 ADP (R05225, EC 6.3.5.10). Catalysed by adenosylcobyric acid synthase: EGX94_00960.
3) Adenosyl cobyrinate hexaamide <=> Adenosyl cobinamide. ATP + Adenosyl cobyrinate hexaamide + (R)-1-Aminopropan-2-ol <=> ADP + Orthophosphate + Adenosyl cobinamide (R07302, EC 6.3.1.10). Catalysed by adenosylcobinamide-phosphate synthase: cobD (EGX94_00955).
4) Adenosyl cobinamide <=> Adenosyl cobinamide phosphate. Adenosyl cobinamide + ATP <=> Adenosyl cobinamide phosphate + ADP (R05221, EC 2.7.1.156). Catalysed by adenosylcobinamide kinase / adenosylcobinamide-phosphate guanylyltransferase: EGX94_00980. Alternatively: Adenosyl cobinamide + GTP <=> Adenosyl cobinamide phosphate + GDP (R06558, EC 2.7.1.156). Catalysed by adenosylcobinamide kinase / adenosylcobinamide-phosphate guanylyltransferase: EGX94_00980.
* Alternative to steps 3-4: Adenosyl cobyrinate hexaamide <=> Adenosyl cobinamide phosphate. Adenosyl cobyrinate hexaamide + D-1-Aminopropan-2-ol O-phosphate + ATP <=> Adenosyl cobinamide phosphate + ADP + Orthophosphate (R06529, EC 6.3.1.10). Catalysed by adenosylcobinamide-phosphate synthase: cobD.
5) Adenosyl cobinamide phosphate <=> Adenosine-GDP-cobinamide. Adenosyl cobinamide phosphate + GTP <=> Adenosine-GDP-cobinamide + Diphosphate (R05222, EC 2.7.7.62). Catalysed by adenosylcobinamide kinase / adenosylcobinamide-phosphate guanylyltransferase: EGX94_00980.
6) New starting compound: Dimethylbenzimidazole <=> N1-(5-Phospho-alpha-D-ribosyl)-5,6-dimethylbenzimidazole. Nicotinate D-ribonucleotide + Dimethylbenzimidazole <=> Nicotinate + N1-(5-Phospho-alpha-D-ribosyl)-5,6-dimethylbenzimidazole + H+ (R04148, EC 2.4.2.21). Catalysed by nicotinate-nucleotide--dimethylbenzimidazole phosphoribosyltransferase: cobT (EGX94_00975), bluB (EGX94_02490).
7) N1-(5-Phospho-alpha-D-ribosyl)-5,6-dimethylbenzimidazole <=> alpha-Ribazole. Reaction R04594. No gene is listed for this step.
8) Adenosine-GDP-cobinamide + alpha-Ribazole <=> Cobamide coenzyme. Cobamide coenzyme + GMP <=> Adenosine-GDP-cobinamide + alpha-Ribazole (R05223, EC 2.7.8.26). Catalysed by adenosylcobinamide-GDP ribazoletransferase: EGX94_00985.

Cobalamin biosynthesis, aerobic, uroporphyrinogen III => precorrin 2 => cobyrinate a,c-diamide (module M00925, partly present):
1) Uroporphyrinogen III <=> Precorrin 2. Reaction R03194 (cobA, EGX94_08495), as in step 1 of module M00924.
2) Precorrin 2 <=> Precorrin 3A. S-Adenosyl-L-methionine + Precorrin 2 <=> S-Adenosyl-L-homocysteine + Precorrin 3A + H+ (R03948, EC 2.1.1.130). Catalysed by precorrin-2/cobalt-factor-2 C20-methyltransferase: cobI.
3) Precorrin 3A <=> Precorrin 3B. Reaction R05217. No gene is listed for this step.
4) Precorrin 3B <=> Precorrin 4. S-Adenosyl-L-methionine + Precorrin 3B <=> S-Adenosyl-L-homocysteine + Precorrin 4 (R05180, EC 2.1.1.131). Catalysed by cobalt-precorrin 5A hydrolase / cobalt-factor III methyltransferase / precorrin-3B C17-methyltransferase: cobJ.
5) Precorrin 4 <=> Precorrin 5. S-Adenosyl-L-methionine + Precorrin 4 <=> S-Adenosyl-L-homocysteine + Precorrin 5 (R05181, EC 2.1.1.133). Catalysed by precorrin-4/cobalt-precorrin-4 C11-methyltransferase: cobM.
6) Precorrin 5 <=> Precorrin 6X. Reaction R05219. No gene is listed for this step.
7) Precorrin 6X <=> Precorrin 6Y. Precorrin 6Y + NADP+ <=> Precorrin 6X + NADPH + H+ (R05150, EC 1.3.1.54). Catalysed by precorrin-6A/cobalt-precorrin-6A reductase: EGX94_01470.
8) Precorrin 6Y <=> Precorrin 8X. 2 S-Adenosyl-L-methionine + Precorrin 6Y <=> 2 S-Adenosyl-L-homocysteine + Precorrin 8X + CO2 (R05149, EC 2.1.1.132). Catalysed by precorrin-6B C5,15-methyltransferase / cobalt-precorrin-6B C5,C15-methyltransferase: cbiT.
9) Precorrin 8X <=> Hydrogenobyrinate (R05177, EC 5.4.99.61). Catalysed by precorrin-8X/cobalt-precorrin-8 methylmutase: EGX94_01480.
10) Hydrogenobyrinate <=> Hydrogenobyrinate a,c diamide. Hydrogenobyrinate + 2 L-Glutamine + 2 ATP + 2 H2O <=> Hydrogenobyrinate a,c diamide + 2 Orthophosphate + 2 L-Glutamate + 2 ADP (R05224, EC 6.3.5.9). Catalysed by cobyrinic acid a,c-diamide synthase: EGX94_00970.
11) Hydrogenobyrinate a,c diamide <=> Cob(II)yrinate a,c diamide. Hydrogenobyrinate a,c diamide + Cobalt ion + ATP + H2O <=> Cob(II)yrinate a,c diamide + Orthophosphate + ADP + H+ (R05227, EC 6.6.1.2). Catalysed by cobaltochelatase CobN: EGX94_08665.

Heme biosynthesis, bacteria, glutamyl-tRNA => coproporphyrin III => heme (module M00926, partly present):
1) L-Glutamyl-tRNA(Glu) <=> (S)-4-Amino-5-oxopentanoate. Reaction R04109 (EGX94_04770), as in step 2 of module M00121.
2) (S)-4-Amino-5-oxopentanoate <=> 5-Aminolevulinate. Reaction R02272 (EGX94_04735), as in step 3 of module M00121.
3) 5-Aminolevulinate <=> Porphobilinogen. Reaction R00036 (hemB), as in step 4 of module M00121.
4) Porphobilinogen <=> Hydroxymethylbilane. Reaction R00084 (EGX94_04765), as in step 5 of module M00121.
5) Hydroxymethylbilane <=> Uroporphyrinogen III. Reaction R03165 (EGX94_06725, EGX94_08495), as in step 6 of module M00121.
6) Uroporphyrinogen III <=> Coproporphyrinogen III. Reaction R03197 (hemE), as in step 7 of module M00121.
7) Coproporphyrinogen III <=> Coproporphyrin III. Coproporphyrinogen III + 3 Oxygen <=> Coproporphyrin III + 3 Hydrogen peroxide (R04178, EC 1.3.3.15). Catalysed by protoporphyrinogen/coproporphyrinogen III oxidase: hemG.
8) Coproporphyrin III <=> Fe-coproporphyrin III. Fe-coproporphyrin III + 2 H+ <=> Coproporphyrin III + Fe2+ (R11329, EC 4.99.1.9). Catalysed by protoporphyrin/coproporphyrin ferrochelatase: EGX94_04745.
9) Fe-coproporphyrin III <=> Heme. Reaction R11522. No gene is listed for this step.

De novo pyrimidine biosynthesis, glutamine (+ PRPP) => UMP (module M00051, partly present):
1) L-Glutamine <=> Carbamoyl phosphate. 2 ATP + L-Glutamine + HCO3- + H2O <=> 2 ADP + Orthophosphate + L-Glutamate + Carbamoyl phosphate (R00575, EC 6.3.5.5). Catalysed by carbamoyl-phosphate synthase large subunit: EGX94_12775; carbamoyl-phosphate synthase small subunit: EGX94_12770.
2) Carbamoyl phosphate <=> N-Carbamoyl-L-aspartate. Carbamoyl phosphate + L-Aspartate <=> Orthophosphate + N-Carbamoyl-L-aspartate (R01397, EC 2.1.3.2). Catalysed by aspartate carbamoyltransferase catalytic subunit: pyrB (EGX94_03830).
3) N-Carbamoyl-L-aspartate <=> (S)-Dihydroorotate. (S)-Dihydroorotate + H2O <=> N-Carbamoyl-L-aspartate (R01993, EC 3.5.2.3). Catalysed by dihydroorotase: EGX94_11705.
4) (S)-Dihydroorotate <=> Orotate. (S)-Dihydroorotate + Fumarate <=> Orotate + Succinate (R01867, EC 1.3.98.1). Catalysed by dihydroorotate dehydrogenase (fumarate): EGX94_05835, EGX94_10695. Alternatively: (S)-Dihydroorotate + Quinone <=> Orotate + Hydroquinone (R01868, EC 1.3.5.2). Catalysed by dihydroorotate dehydrogenase: EGX94_12780.
5) Orotate + 5-Phospho-alpha-D-ribose 1-diphosphate <=> Orotidine 5'-phosphate. Orotidine 5'-phosphate + Diphosphate <=> Orotate + 5-Phospho-alpha-D-ribose 1-diphosphate (R01870, EC 2.4.2.10). Catalysed by orotate phosphoribosyltransferase: EGX94_04925.
6) Orotidine 5'-phosphate <=> UMP. Orotidine 5'-phosphate <=> UMP + CO2 (R00965, EC 4.1.1.23). Catalysed by orotidine-5'-phosphate decarboxylase: pyrF (EGX94_12785).

Menaquinone biosynthesis, chorismate (+ polyprenyl-PP) => menaquinol (module M00116, partly present):
1) Chorismate <=> Isochorismate (R01717, EC 5.4.4.2). Catalysed by isochorismate synthase: EGX94_02970; menaquinone-specific isochorismate synthase: EGX94_09190, EGX94_10875.
2) Isochorismate <=> 2-Succinyl-5-enolpyruvyl-6-hydroxy-3-cyclohexene-1-carboxylate. Isochorismate + 2-Oxoglutarate <=> 2-Succinyl-5-enolpyruvyl-6-hydroxy-3-cyclohexene-1-carboxylate + CO2 (R08165, EC 2.2.1.9). Catalysed by 2-succinyl-5-enolpyruvyl-6-hydroxy-3-cyclohexene-1-carboxylate synthase: menD (EGX94_10870).
3) 2-Succinyl-5-enolpyruvyl-6-hydroxy-3-cyclohexene-1-carboxylate <=> (1R,6R)-6-Hydroxy-2-succinylcyclohexa-2,4-diene-1-carboxylate. Reaction R08166. No gene is listed for this step.
4) (1R,6R)-6-Hydroxy-2-succinylcyclohexa-2,4-diene-1-carboxylate <=> 2-Succinylbenzoate. 2-Succinylbenzoate + H2O <=> (1R,6R)-6-Hydroxy-2-succinylcyclohexa-2,4-diene-1-carboxylate (R04031, EC 4.2.1.113). Catalysed by o-succinylbenzoate synthase: EGX94_10865.
5) 2-Succinylbenzoate <=> 2-Succinylbenzoyl-CoA. ATP + 2-Succinylbenzoate + CoA <=> AMP + Diphosphate + 2-Succinylbenzoyl-CoA (R04030, EC 6.2.1.26). Catalysed by o-succinylbenzoate---CoA ligase: EGX94_01570.
6) 2-Succinylbenzoyl-CoA <=> 1,4-Dihydroxy-2-naphthoyl-CoA. 2-Succinylbenzoyl-CoA <=> 1,4-Dihydroxy-2-naphthoyl-CoA + H2O (R07263, EC 4.1.3.36). Catalysed by naphthoate synthase: EGX94_01565.
7) 1,4-Dihydroxy-2-naphthoyl-CoA <=> 1,4-Dihydroxy-2-naphthoate. Reaction R07262. No gene is listed for this step.
8) 1,4-Dihydroxy-2-naphthoate + all-trans-Polyprenyl diphosphate <=> Demethylmenaquinol. all-trans-Polyprenyl diphosphate + 1,4-Dihydroxy-2-naphthoate <=> Demethylmenaquinol + Diphosphate + CO2 (R10757, EC 2.5.1.74). Catalysed by 1,4-dihydroxy-2-naphthoate polyprenyltransferase: EGX94_09160.
9) Demethylmenaquinol <=> Menaquinol. Demethylmenaquinol + S-Adenosyl-L-methionine <=> Menaquinol + S-Adenosyl-L-homocysteine (R09736, EC 2.1.1.163). Catalysed by demethylmenaquinone methyltransferase / 2-methoxy-6-polyprenyl-1,4-benzoquinol methylase: EGX94_09170.

Shikimate pathway, phosphoenolpyruvate + erythrose-4P => chorismate (module M00022, partly present):
1) Phosphoenolpyruvate + D-Erythrose 4-phosphate <=> 2-Dehydro-3-deoxy-D-arabino-heptonate 7-phosphate. Phosphoenolpyruvate + D-Erythrose 4-phosphate + H2O <=> 2-Dehydro-3-deoxy-D-arabino-heptonate 7-phosphate + Orthophosphate (R01826, EC 2.5.1.54). Catalysed by 3-deoxy-7-phosphoheptulonate synthase: EGX94_02710.
2) 2-Dehydro-3-deoxy-D-arabino-heptonate 7-phosphate <=> 3-Dehydroquinate. 2-Dehydro-3-deoxy-D-arabino-heptonate 7-phosphate <=> 3-Dehydroquinate + Orthophosphate (R03083, EC 4.2.3.4). Catalysed by 3-dehydroquinate synthase: aroB (EGX94_12750); shikimate kinase / 3-dehydroquinate synthase: aroB (EGX94_12750), aroB (EGX94_12965).
3) 3-Dehydroquinate <=> 3-Dehydroshikimate. 3-Dehydroquinate <=> 3-Dehydroshikimate + H2O (R03084, EC 4.2.1.10). Catalysed by 3-dehydroquinate dehydratase I: aroD (EGX94_08420), EGX94_12980.
4) 3-Dehydroshikimate <=> Shikimate. Reaction R02413. No gene is listed for this step.
5) Shikimate <=> Shikimate 3-phosphate. ATP + Shikimate <=> ADP + Shikimate 3-phosphate (R02412, EC 2.7.1.71). Catalysed by shikimate kinase / 3-dehydroquinate synthase: aroB.
6) Shikimate 3-phosphate <=> 5-O-(1-Carboxyvinyl)-3-phosphoshikimate. Phosphoenolpyruvate + Shikimate 3-phosphate <=> Orthophosphate + 5-O-(1-Carboxyvinyl)-3-phosphoshikimate (R03460, EC 2.5.1.19). Catalysed by 3-phosphoshikimate 1-carboxyvinyltransferase: aroA (EGX94_00365).
7) 5-O-(1-Carboxyvinyl)-3-phosphoshikimate <=> Chorismate. 5-O-(1-Carboxyvinyl)-3-phosphoshikimate <=> Chorismate + Orthophosphate (R01714, EC 4.2.3.5). Catalysed by chorismate synthase: EGX94_12740.

Leucine degradation, leucine => acetoacetate + acetyl-CoA (module M00036, partly present):
1) L-Leucine <=> 4-Methyl-2-oxopentanoate. L-Leucine + 2-Oxoglutarate <=> 4-Methyl-2-oxopentanoate + L-Glutamate (R01090, EC 2.6.1.42). Catalysed by branched-chain amino acid aminotransferase: EGX94_01665, EGX94_10885.
2) 4-Methyl-2-oxopentanoate + Enzyme N6-(lipoyl)lysine => [Dihydrolipoyllysine-residue (2-methylpropanoyl)transferase] S-(3-methylbutanoyl)dihydrolipoyllysine. 4-Methyl-2-oxopentanoate + Thiamin diphosphate <=> 3-Methyl-1-hydroxybutyl-ThPP + CO2 (R07601, EC 1.2.4.4). Catalysed by 2-oxoisovalerate dehydrogenase E1 component subunit alpha: EGX94_05565; 2-oxoisovalerate dehydrogenase E1 component subunit beta: EGX94_05560. Then: 3-Methyl-1-hydroxybutyl-ThPP + Enzyme N6-(lipoyl)lysine <=> [Dihydrolipoyllysine-residue (2-methylpropanoyl)transferase] S-(3-methylbutanoyl)dihydrolipoyllysine + Thiamin diphosphate (R07602, EC 1.2.4.4). Catalysed by 2-oxoisovalerate dehydrogenase E1 component subunit alpha: EGX94_05565; 2-oxoisovalerate dehydrogenase E1 component subunit beta: EGX94_05560.
3) [Dihydrolipoyllysine-residue (2-methylpropanoyl)transferase] S-(3-methylbutanoyl)dihydrolipoyllysine <=> 3-Methylbutanoyl-CoA + Enzyme N6-(dihydrolipoyl)lysine. 3-Methylbutanoyl-CoA + Enzyme N6-(dihydrolipoyl)lysine <=> CoA + [Dihydrolipoyllysine-residue (2-methylpropanoyl)transferase] S-(3-methylbutanoyl)dihydrolipoyllysine (R04097, EC 2.3.1.168). Catalysed by 2-oxoisovalerate dehydrogenase E2 component (dihydrolipoyl transacylase): EGX94_05555.
4) Enzyme N6-(dihydrolipoyl)lysine <=> Enzyme N6-(lipoyl)lysine. Reaction R07618 (lpdA), as in step 6 of module M00009.
5) From the product of step 3: 3-Methylbutanoyl-CoA <=> 3-Methylcrotonyl-CoA. 3-Methylbutanoyl-CoA + FAD <=> 3-Methylcrotonyl-CoA + FADH2 (R04095, EC 1.3.8.7). Catalysed by acyl-CoA dehydrogenase: EGX94_13025.
6) 3-Methylcrotonyl-CoA <=> 3-Methylglutaconyl-CoA. Reaction R04138. No gene is listed for this step.
7) 3-Methylglutaconyl-CoA <=> (S)-3-Hydroxy-3-methylglutaryl-CoA. Reaction R02085. No gene is listed for this step.
8) (S)-3-Hydroxy-3-methylglutaryl-CoA <=> Acetoacetate. Reaction R01360. No gene is listed for this step.

Pimeloyl-ACP biosynthesis, BioC-BioH pathway, malonyl-ACP => pimeloyl-ACP (module M00572, partly present):
1) Malonyl-[acyl-carrier protein] <=> Malonyl-[acp] methyl ester. Reaction R09543. No gene is listed for this step.
2) Malonyl-[acp] methyl ester <=> 3-Ketoglutaryl-[acp] methyl ester. Malonyl-[acp] methyl ester + Malonyl-[acyl-carrier protein] <=> 3-Ketoglutaryl-[acp] methyl ester + CO2 + Acyl-carrier protein (R10115, EC 2.3.1.179). Catalysed by 3-oxoacyl-[acyl-carrier-protein] synthase II: EGX94_00800, EGX94_04060, EGX94_06425, EGX94_06825, EGX94_12535.
3) 3-Ketoglutaryl-[acp] methyl ester <=> 3-Hydroxyglutaryl-[acp] methyl ester. 3-Ketoglutaryl-[acp] methyl ester + NADPH + H+ <=> 3-Hydroxyglutaryl-[acp] methyl ester + NADP+ (R10116, EC 1.1.1.100). Catalysed by 3-oxoacyl-[acyl-carrier protein] reductase: EGX94_04040, EGX94_06800, EGX94_10225, EGX94_10230.
4) 3-Hydroxyglutaryl-[acp] methyl ester <=> Enoylglutaryl-[acp] methyl ester. 3-Hydroxyglutaryl-[acp] methyl ester <=> Enoylglutaryl-[acp] methyl ester + H2O (R10117, EC 4.2.1.59). Catalysed by 3-hydroxyacyl-[acyl-carrier-protein] dehydratase: fabZ (EGX94_06810).
5) Enoylglutaryl-[acp] methyl ester <=> Glutaryl-[acp] methyl ester. Reaction R10118. No gene is listed for this step.
6) Glutaryl-[acp] methyl ester <=> 3-Ketopimeloyl-[acp] methyl ester. Glutaryl-[acp] methyl ester + Malonyl-[acyl-carrier protein] <=> 3-Ketopimeloyl-[acp] methyl ester + CO2 + Acyl-carrier protein (R10119, EC 2.3.1.179). Catalysed by 3-oxoacyl-[acyl-carrier-protein] synthase II: EGX94_00800, EGX94_04060, EGX94_06425, EGX94_06825, EGX94_12535.
7) 3-Ketopimeloyl-[acp] methyl ester <=> 3-Hydroxypimeloyl-[acp] methyl ester. 3-Ketopimeloyl-[acp] methyl ester + NADPH + H+ <=> 3-Hydroxypimeloyl-[acp] methyl ester + NADP+ (R10120, EC 1.1.1.100). Catalysed by 3-oxoacyl-[acyl-carrier protein] reductase: EGX94_04040, EGX94_06800, EGX94_10225, EGX94_10230.
